NAD metabolism in Citrobacter freundii GTC 09629
Subsystem of AGORA2 Citrobacter freundii GTC 09629, a genome-scale metabolic model of Citrobacter freundii GTC 09629, version 2.01. It holds 23 reactions and 33 genes.

1. L-aspartate oxidase, EC 1.4.3.16
   L-aspartate + H2O + O2 -> Hydrogen peroxide + Ammonium + Oxaloacetate  (cytosol)
   Genes: H922_RS01025 or nadB [WP_003037572.1]

2. L-aspartate oxidase, EC 1.4.3.16
   L-aspartate + Fumarate -> H+ + Iminoaspartate + Succinate  (cytosol)

3. quinolinate synthase, EC 4.1.99.-
   Dihydroxyacetone phosphate + Iminoaspartate -> 2 H2O + phosphate + quinolinate(2-)  (cytosol)
   Genes: 1297584.3.1200.peg

4. Nicotinate-Nucleotide Diphosphorylase (Carboxylating), EC 2.4.2.19
   2 H+ + 5-Phospho-alpha-D-ribose 1-diphosphate + quinolinate(2-) -> CO2 + Nicotinate D-ribonucleotide + Diphosphate  (cytosol)
   Genes: 1297584.3.163.peg

5. Nicotinate-Nucleotide Adenylyltransferase, EC 2.7.7.1, 2.7.7.18
   ATP + H+ + Nicotinate D-ribonucleotide -> Deamino-NAD+ + Diphosphate  (cytosol)
   Genes: 1297584.3.1109_4.peg

6. NAD synthase (nh3), EC 6.3.1.5, 6.3.5.1
   ATP + Deamino-NAD+ + Ammonium -> AMP + H+ + NAD+ + Diphosphate  (cytosol)
   Genes: 1297584.3.3154.peg

7. NAD Synthase (Glutamine-Hydrolysing), EC 6.3.5.1
   ATP + Deamino-NAD+ + L-glutamine + H2O -> AMP + L-glutamate + H+ + NAD+ + Diphosphate  (cytosol)
   Genes: WP_008319631.1

8. Deamino-NAD+ Nucleotidohydrolase, EC 3.6.1.9
   Deamino-NAD+ + H2O <-> AMP + 2 H+ + Nicotinate D-ribonucleotide  (cytosol)
   Genes: WP_003028780.1

9. Nicotinate-nucleotide dimethylbenzimidazole phosphoribosyltransferase, EC 2.4.2.21
   5,6-Dimethylbenzimidazole + Nicotinate D-ribonucleotide -> N1-(5-Phospho-alpha-D-ribosyl)-5,6-dimethylbenzimidazole + H+ + Nicotinate  (cytosol)
   Genes: H922_RS09015 or WP_003030296.1

10. NAPRTase, EC 2.4.2.11
   H+ + Nicotinate + 5-Phospho-alpha-D-ribose 1-diphosphate -> Nicotinate D-ribonucleotide + Diphosphate  (cytosol)
   Genes: WP_003023625.1 or H922_RS02955 or WP_003035835.1

11. Nicotinate D-Ribonucleotide Phosphohydrolase, EC 3.1.3.-, 3.1.3.5
   H2O + Nicotinate D-ribonucleotide -> Nicotinate D-ribonucleoside + phosphate  (cytosol)
   Genes: H922_RS10770 or H922_RS18990

12. nucleotide phosphatase, EC 2.4.2.1
   H+ + Nicotinate + alpha-D-Ribose 1-phosphate <-> Nicotinate D-ribonucleoside + phosphate  (cytosol)
   Genes: (H922_RS02755 or H922_RS22260) or (WP_003038112.1 or WP_003035940.1 or deoD [WP_000224864.1])

13. L-aspartate oxidase, EC 1.4.3.16
   L-aspartate + O2 -> Hydrogen peroxide + H+ + Iminoaspartate  (cytosol)
   Genes: 1297584.3.4645.peg

14. NAD diphosphatase, EC 3.6.1.22, 3.6.1.9
   H2O + NAD+ -> AMP + 2 H+ + NMN  (cytosol)
   Genes: WP_003028780.1

15. nicotinamide-nucleotide adenylyltransferase, EC 2.7.7.1, 2.7.7.18
   ATP + H+ + NMN -> NAD+ + Diphosphate  (cytosol)
   Genes: H922_RS22285 or H922_RS18250

16. NMN phosphatase, EC 3.1.3.2
   ADP + H+ + NMN -> ATP + N-Ribosylnicotinamide  (cytosol)
   Genes: H922_RS22285 or H922_RS22440

17. Purine-Nucleoside Phosphorylase, EC 2.4.2.-, 2.4.2.1
   phosphate + N-Ribosylnicotinamide <-> H+ + Nicotinamide + alpha-D-Ribose 1-phosphate  (cytosol)
   Genes: (H922_RS22260 or H922_RS02755) or (deoD [WP_000224864.1] or WP_003038112.1 or WP_003035940.1)

18. Nicotinamide Ribotide (NMN) Synthetase, EC 2.4.2.12
   H+ + Nicotinamide + 5-Phospho-alpha-D-ribose 1-diphosphate -> NMN + Diphosphate  (cytosol)
   Genes: H922_RS16885

19. nicotinamidase, EC 3.5.1.19
   H2O + Nicotinamide -> Nicotinate + Ammonium  (cytosol)
   Genes: JMV71_RS15715 [WP_003035382.1] or H922_RS08145

20. NAD Kinase, EC 2.7.1.23
   ATP + NAD+ -> ADP + H+ + NADP+  (cytosol)
   Genes: H922_RS07210

21. NAD kinase (dTTP), EC 2.7.1.23
   dTTP + NAD+ -> dTDP + H+ + NADP+  (cytosol)
   Genes: H922_RS07210

22. NADP phosphatase, EC 3.1.3.-, 3.1.3.1, 3.1.3.2
   H2O + NADP+ -> NAD+ + phosphate  (cytosol)
   Genes: otsB [WP_003034610.1]

23. NAD(P) transhydrogenase (B-specific), EC 1.6.1.1
   NAD+ + NADPH <-> NADH + NADP+  (cytosol)
   Genes: H922_RS10695 or H922_RS10545 or (pntB [WP_003028943.1] or H922_RS10550)